EhepatopenaeiTH1 (maureencarey/paradigm): Lipids
Organism: an organism or community that the file does not name
3 reactions and 3 genes.
The model file names no subsystems; reactions are grouped by the subsystem or pathway that their identifiers have in BiGG, VMH, KEGG or MetaCyc, so a group may be only a fragment of its pathway.

reaction | equation | compartment | EC | gene rule | PMID
HACD1_1: 3 hydroxyacyl CoA dehydrogenase  acetoacetyl CoA | Acetoacetyl-CoA + H+ + Nicotinamide adenine dinucleotide - reduced => S 3 Hydroxybutyryl CoA + Nicotinamide adenine dinucleotide | cytosol | 1.1.1.35 | EHP00_2039-t39_1-p1 | -
PHCYT_BS: Phosphatidate cytidylyltransferase | 0.01 1 2 diacyl sn glycerol 3 phosphate + CTP + H+ => 0.01 CDPdiacylglycerol B subtilis + Diphosphate | cytosol | - | EHP00_255-t39_1-p1 | -
IPDPUPT: Di trans poly cis Decaprenyl diphosphateisopentenyl diphosphate undecaprenylcistransferase | 7 Isopentenyl diphosphate + Trans trans cis Geranylgeranyl pyrophosphate => Di trans poly cis Undecaprenyl diphosphate + 7 Diphosphate | cytosol | - | EHP00_1680-t39_1-p1 | -

Genes: EHP00_2039-t39_1-p1, EHP00_255-t39_1-p1, EHP00_1680-t39_1-p1